# Biosynthesis of nucleotide sugars - Acetobacterium malicum subsp. dehalogenans
KEGG pathway amaj01250
Organism: Acetobacterium malicum subsp. dehalogenans (Prokaryotes > Bacteria > Clostridia > Acetobacterium)
Projected from a reference pathway through KEGG orthologs, so not all of it need apply to this organism.
Only part of this genome's gene assignments is listed here.
Class: Pathway map

UDP-MurNAc biosynthesis, Fru-6P => UDP-MurNAc (module M00995, complete in this genome)
Step 1: D-Fructose 6-phosphate => D-Glucosamine 6-phosphate. L-Glutamine + D-Fructose 6-phosphate <=> L-Glutamate + D-Glucosamine 6-phosphate (R00768, EC 2.6.1.16). Catalysed by glutamine---fructose-6-phosphate transaminase (isomerizing): glmS (ACIUZZ_06315).
Step 2: D-Glucosamine 6-phosphate => alpha-D-Glucosamine 1-phosphate. Reaction R02060.
Step 3: alpha-D-Glucosamine 1-phosphate => N-Acetyl-alpha-D-glucosamine 1-phosphate. Acetyl-CoA + alpha-D-Glucosamine 1-phosphate <=> CoA + N-Acetyl-alpha-D-glucosamine 1-phosphate (R05332, EC 2.3.1.157). Catalysed by bifunctional UDP-N-acetylglucosamine pyrophosphorylase / glucosamine-1-phosphate N-acetyltransferase: glmU (ACIUZZ_02640).
Step 4: N-Acetyl-alpha-D-glucosamine 1-phosphate => UDP-N-acetyl-alpha-D-glucosamine. UTP + N-Acetyl-alpha-D-glucosamine 1-phosphate <=> Diphosphate + UDP-N-acetyl-alpha-D-glucosamine (R00416, EC 2.7.7.23). Catalysed by bifunctional UDP-N-acetylglucosamine pyrophosphorylase / glucosamine-1-phosphate N-acetyltransferase: glmU.
Step 5: UDP-N-acetyl-alpha-D-glucosamine => UDP-N-acetyl-3-(1-carboxyvinyl)-D-glucosamine. Reaction R00660.
Step 6: UDP-N-acetyl-3-(1-carboxyvinyl)-D-glucosamine => UDP-N-acetylmuramate. UDP-N-acetylmuramate + NAD+ <=> UDP-N-acetyl-3-(1-carboxyvinyl)-D-glucosamine + NADH + H+ (R03191, EC 1.3.1.98). Catalysed by UDP-N-acetylmuramate dehydrogenase: murB (ACIUZZ_04310). Alternatively: UDP-N-acetylmuramate + NADP+ <=> UDP-N-acetyl-3-(1-carboxyvinyl)-D-glucosamine + NADPH + H+ (R03192, EC 1.3.1.98). Catalysed by UDP-N-acetylmuramate dehydrogenase: murB.

dTDP-L-Rha biosynthesis, Glc-1P => dTDP-L-Rha (module M00793, complete in this genome)
Step 1: D-Glucose 1-phosphate => dTDP-glucose. Reaction R02328.
Step 2: dTDP-glucose => dTDP-4-oxo-6-deoxy-D-glucose. dTDP-glucose <=> dTDP-4-oxo-6-deoxy-D-glucose + H2O (R06513, EC 4.2.1.46). Catalysed by dTDP-glucose 4,6-dehydratase: rfbB (ACIUZZ_01160).
Step 3: dTDP-4-oxo-6-deoxy-D-glucose => dTDP-4-dehydro-beta-L-rhamnose. Reaction R06514.
Step 4: dTDP-4-dehydro-beta-L-rhamnose => dTDP-L-rhamnose. dTDP-L-rhamnose + NADP+ <=> dTDP-4-dehydro-beta-L-rhamnose + NADPH + H+ (R02777, EC 1.1.1.133). Catalysed by dTDP-4-dehydrorhamnose reductase: rfbD (ACIUZZ_01145).

Further reactions
UDP-N-acetyl-alpha-D-glucosamine => UDP-2-acetamido-2,6-dideoxy-beta-L-arabino-hexos-4-ulose. UDP-N-acetyl-alpha-D-glucosamine <=> UDP-2-acetamido-2,6-dideoxy-beta-L-arabino-hexos-4-ulose + H2O (R09697, EC 4.2.1.115). Catalysed by UDP-N-acetylglucosamine 4,6-dehydratase: pseB (ACIUZZ_05685).
2,4-Bis(acetamido)-2,4,6-trideoxy-beta-L-altropyranose => Pseudaminic acid. 2,4-Bis(acetamido)-2,4,6-trideoxy-beta-L-altropyranose + Phosphoenolpyruvate + H2O <=> Pseudaminic acid + Orthophosphate (R09841, EC 2.5.1.97). Catalysed by pseudaminic acid synthase: pseI (ACIUZZ_05710).
dTDP-4-oxo-6-deoxy-D-glucose => dTDP-4-amino-4,6-dideoxy-D-galactose. dTDP-4-amino-4,6-dideoxy-D-galactose + 2-Oxoglutarate <=> dTDP-4-oxo-6-deoxy-D-glucose + L-Glutamate (R04438, EC 2.6.1.59). Catalysed by dTDP-4-amino-4,6-dideoxygalactose transaminase: rffA (ACIUZZ_08455).
D-Glucose 1-phosphate => UDP-glucose. UTP + D-Glucose 1-phosphate <=> Diphosphate + UDP-glucose (R00289, EC 2.7.7.9). Catalysed by UTP--glucose-1-phosphate uridylyltransferase: galU (ACIUZZ_01130).
UDP-N-acetyl-alpha-D-glucosamine <=> UDP-N-acetyl-D-mannosamine (R00420, EC 5.1.3.14). Catalysed by UDP-N-acetylglucosamine 2-epimerase (non-hydrolysing): wecB (ACIUZZ_13800).
UDP-glucose <=> UDP-alpha-D-galactose (R00291, EC 5.1.3.2). Catalysed by UDP-glucose 4-epimerase: galE (ACIUZZ_13855).

Modules complete in this genome
UDP-Glc biosynthesis, Glc => UDP-Glc (M00549)
dTDP-L-Rha biosynthesis, Glc-1P => dTDP-L-Rha (M00793)
UDP-GlcNAc biosynthesis, prokaryotes, Fru-6P => UDP-GlcNAc (M00909)
UDP-MurNAc biosynthesis, Fru-6P => UDP-MurNAc (M00995)
